MEint4252 (celawson87/reverseEcology): Reactions with no subsystem (part 1 of 2)
Organism: an organism or community that the file does not name
202 reactions and 81 genes.

- H+ + H2O + met-L-ala-L <-> L-Methionine + L-Alanine in the cytosol. aminopeptidase, encoded by MEint4252_CDS_1932 or MEint4252_CDS_1392.
- H2O + ala-L-Thr-L <-> L-Threonine + L-Alanine in the cytosol. aminopeptidase, encoded by MEint4252_CDS_1932 or MEint4252_CDS_1392.
- ala-L-glu-L + H2O <-> L-Glutamate + L-Alanine in the cytosol. aminopeptidase, encoded by MEint4252_CDS_1932 or MEint4252_CDS_1392.
- H2O + gly-glu-L <-> L-Glutamate + Glycine in the cytosol. aminopeptidase, encoded by MEint4252_CDS_1932 or MEint4252_CDS_1392.
- 4-Hydroxy-L-glutamate + 2-Oxoglutarate <-> L-Glutamate + 4-Hydroxy-2-oxoglutarate in the cytosol. 4-Hydroxy-L-glutamate:2-oxoglutarate aminotransferase (EC 2.6.1.23), encoded by MEint4252_CDS_1501 or MEint4252_CDS_1348 or MEint4252_CDS_2215 or MEint4252_CDS_1371.
- 10-Formyltetrahydrofolate + L-Glutamate + ATP -> Phosphate + ADP + 10-Formyl-THF-L-glutamate + H+ in the cytosol. 10-Formyltetrahydrofolate:L-glutamate ligase (ADP-forming) (EC 6.3.2.12, 6.3.2.17), encoded by MEint4252_CDS_1741 and MEint4252_CDS_1741.
- H2O + gly-asp-L <-> L-Aspartate + Glycine in the cytosol. aminopeptidase (EC 3.4.13.18), encoded by MEint4252_CDS_1932 or MEint4252_CDS_1392.
- H2O + Gly-Cys <-> L-Cysteine + Glycine in the cytosol. Gly-Cys aminopeptidase (EC 3.4.11.2), encoded by MEint4252_CDS_1932 or MEint4252_CDS_1392.
- H2O + gly-asn-L <-> L-Asparagine + Glycine in the cytosol. aminopeptidase, encoded by MEint4252_CDS_1932 or MEint4252_CDS_1392.
- H2O + Gly-Leu <-> L-Leucine + Glycine in the cytosol. Gly-Leu aminopeptidase (EC 3.4.11.2), encoded by MEint4252_CDS_1932 or MEint4252_CDS_1392.
- H2O + L-alanylglycine <-> L-Alanine + Glycine in the cytosol. aminopeptidase (EC 3.4.13.18), encoded by MEint4252_CDS_1932 or MEint4252_CDS_1392.
- H2O + Gly-Gln <-> L-Glutamine + Glycine in the cytosol. aminopeptidase (EC 3.4.13.18), encoded by MEint4252_CDS_1932 or MEint4252_CDS_1392.
- H2O + Gly-Phe <-> L-Phenylalanine + Glycine in the cytosol. Gly-Phe aminopeptidase (EC 3.4.11.2), encoded by MEint4252_CDS_1932 or MEint4252_CDS_1392.
- H2O + Gly-Tyr <-> L-Tyrosine + Glycine in the cytosol. Gly-Try aminopeptidase (EC 3.4.11.2), encoded by MEint4252_CDS_1932 or MEint4252_CDS_1392.
- H2O + Gly-Met <-> L-Methionine + Glycine in the cytosol. aminopeptidase (EC 3.4.13.18), encoded by MEint4252_CDS_1932 or MEint4252_CDS_1392.
- 1-deoxy-D-xylulose5-phosphate + ATP + L-Tyrosine + L-Cysteine -> PPi + 4-Methyl-5--2-phosphoethyl-thiazole + AMP + 4-Hydroxy-benzylalcohol + L-Alanine + H2O + CO2 in the cytosol. thiazole phosphate synthesis, encoded by MEint4252_CDS_1404 and unknown gene and MEint4252_CDS_2304 and unknown genes.
- H2O + ala-L-asp-L <-> L-Alanine + L-Aspartate in the cytosol. aminopeptidase (EC 3.4.13.18), encoded by MEint4252_CDS_1932 or MEint4252_CDS_1392.
- H2O + Ala-His <-> L-Histidine + L-Alanine in the cytosol. aminopeptidase (EC 3.4.13.18), encoded by MEint4252_CDS_1932 or MEint4252_CDS_1392.
- H2O + Ala-Gln <-> L-Glutamine + L-Alanine in the cytosol. aminopeptidase (EC 3.4.13.18), encoded by MEint4252_CDS_1932 or MEint4252_CDS_1392.
- Isopentadecanoyllipoteichoic acid (n=24), linked, unsubstituted + 24 UDP-glucose <-> Isopentadecanoyllipoteichoic acid (n=24), linked, glucose substituted + 24 UDP in the cytosol. isopentadecanoyl-lipoteichoic acid synthesis (n=24), linked, glucose substituted (EC 2.4.1.52), encoded by MEint4252_CDS_1921.
- 2 Isobutyryl-CoA + O2 -> 2 Methacrylyl-CoA + 2 H2O in the cytosol. 2-Methylpropanoyl-CoA:oxygen 2,3-oxidoreductase (EC 1.3.99.2), encoded by MEint4252_CDS_1809.
- NADH + H+ + 10-methyl-trans-undec-2-enoyl-ACP -> NAD + 10-methyl-undecanoyl-ACP in the cytosol. 10-methyl-trans-undec-2-enoyl-ACP:NAD+ oxidoreductase (A-specific) (EC 1.3.1.0), encoded by MEint4252_CDS_1213.
- Malonyl-acyl-carrierprotein- + 10-methyl-undecanoyl-ACP + H+ -> ACP + CO2 + 12-methyl-3-oxo-tridecanoyl-ACP in the cytosol. 10-methyl-undecanoyl-ACP:malonyl-[acyl-carrier-protein] C-acyltransferase (decarboxylating) (EC 2.3.1.0), encoded by MEint4252_CDS_2300 and MEint4252_CDS_2298.
- ACP + Isobutyryl-CoA <-> CoA + isobutyryl-ACP in the cytosol. 2-methylpropionyl-CoA:[acyl-carrier-protein] transferase (EC 2.3.1.0), encoded by MEint4252_CDS_2301.
- isobutyryl-ACP + Malonyl-acyl-carrierprotein- + H+ -> ACP + CO2 + 4-methyl-3-oxo-pentanoyl-ACP in the cytosol. 2-methylpropionyl-ACP:malonyl-[acyl-carrier-protein] C-acyltransferase (decarboxylating) (EC 2.3.1.0), encoded by MEint4252_CDS_2300 and MEint4252_CDS_2298.
- CoA + 13-methyl-tetra-decanoyl-ACP <-> ACP + fa3coa in the cytosol. 13-methyl-tetra-decanoyl-ACP:[acyl-carrier-protein] transferase (EC 2.3.1.0), encoded by MEint4252_CDS_2301.
- fa3coa + 1-isopentadecanoyl-sn-glycerol 3-phosphate -> CoA + 1,2-diisopentadecanoyl-sn-glycerol 3-phosphate in the cytosol. isopentadecanoyl-1-acylglycerol-3-phosphate O-acyltransferase (EC 2.3.1.51), encoded by MEint4252_CDS_1915 or MEint4252_CDS_1761.
- 1,2-diisopentadecanoyl-sn-glycerol 3-phosphate + CTP <-> PPi + CDP-1,2-diisopentadecanoylglycerol in the cytosol. isopentadecanoyl-phosphatidate cytidylyltransferase (EC 2.7.7.41), encoded by MEint4252_CDS_1247.
- CDP-1,2-diisopentadecanoylglycerol + Glycerol-3-phosphate <-> Diisopentadecanoylphosphatidylglycerophosphate + CMP in the cytosol. isopentadecanoyl-CDPdiacylglycerol:sn-glycerol-3-phosphate 3-phosphatidyltransferase (EC 2.7.8.5), encoded by MEint4252_CDS_2126 or MEint4252_CDS_2236 or MEint4252_CDS_2165 or MEint4252_CDS_1286.
- CoA + 14-methyl-hexa-decanoyl-ACP <-> fa12coa + ACP in the cytosol. 14-methyl-hexa-decanoyl-ACP:[acyl-carrier-protein] transferase (EC 2.3.1.0), encoded by MEint4252_CDS_2301.
- fa12coa + 1-anteisoheptadecanoyl-sn-glycerol 3-phosphate -> CoA + 1,2-dianteisoheptadecanoyl-sn-glycerol 3-phosphate in the cytosol. anteisoheptadecanoyl-1-acylglycerol-3-phosphate O-acyltransferase (EC 2.3.1.51), encoded by MEint4252_CDS_1915 or MEint4252_CDS_1761.
- CTP + 1,2-dianteisoheptadecanoyl-sn-glycerol 3-phosphate <-> CDP-1,2-dianteisoheptadecanoylglycerol + PPi in the cytosol. anteisoheptadecanoyl-phosphatidate cytidylyltransferase (EC 2.7.7.41), encoded by MEint4252_CDS_1247.
- Glycerol-3-phosphate + CDP-1,2-dianteisoheptadecanoylglycerol <-> Dianteisoheptadecanoylphosphatidylglycerophosphate + CMP in the cytosol. anteisoheptadecanoyl-CDPdiacylglycerol:sn-glycerol-3-phosphate 3-phosphatidyltransferase (EC 2.7.8.5), encoded by MEint4252_CDS_2126 or MEint4252_CDS_2236 or MEint4252_CDS_2165 or MEint4252_CDS_1286.
- CoA + Octodecanoyl-ACP <-> ACP + strcoa in the cytosol. stearyl-ACP:[acyl-carrier-protein] transferase (EC 2.3.1.3), encoded by MEint4252_CDS_2301.
- strcoa + 1-octadecanoyl-sn-glycerol 3-phosphate -> CoA + 1,2-dioctadecanoyl-sn-glycerol 3-phosphate in the cytosol. stearoyl-1-acylglycerol-3-phosphate O-acyltransferase (EC 2.3.1.51), encoded by MEint4252_CDS_1915 or MEint4252_CDS_1761.
- CTP + 1,2-dioctadecanoyl-sn-glycerol 3-phosphate <-> PPi + CDP-1,2-dioctadecanoylglycerol in the cytosol. CDP-diacylglycerol synthetase (n-C18:0) (EC 2.7.7.41), encoded by MEint4252_CDS_1247.
- Glycerol-3-phosphate + CDP-1,2-dioctadecanoylglycerol <-> Phosphatidylglycerophosphate dioctadecanoyl + CMP in the cytosol. Phosphatidylglycerol synthase (n-C18:0) (EC 2.7.8.5), encoded by MEint4252_CDS_2126 or MEint4252_CDS_2236 or MEint4252_CDS_2165 or MEint4252_CDS_1286.
- Isovaleryl-CoA + ACP <-> CoA + isovaleryl-ACP in the cytosol. 3-methylbutanoyl-CoA:[acyl-carrier-protein] transferase (EC 2.3.1.0), encoded by MEint4252_CDS_2301.
- Malonyl-acyl-carrierprotein- + isovaleryl-ACP + H+ -> ACP + CO2 + 5-methyl-3-oxo-hexanoyl-ACP in the cytosol. 3-methylbutanoyl-ACP:malonyl-[acyl-carrier-protein] C-acyltransferase (decarboxylating) (EC 2.3.1.0), encoded by MEint4252_CDS_2300 and MEint4252_CDS_2298.
- CoA + 14-methyl-pentadecanoyl-ACP <-> ACP + fa6coa in the cytosol. 14-methyl-pentadecanoyl-ACP:[acyl-carrier-protein] transferase (EC 2.3.1.0), encoded by MEint4252_CDS_2301.
- fa6coa + 1-isohexadecanoyl-sn-glycerol 3-phosphate -> CoA + 1,2-diisohexadecanoyl-sn-glycerol 3-phosphate in the cytosol. isohexadecanoyl-1-acylglycerol-3-phosphate O-acyltransferase (EC 2.3.1.51), encoded by MEint4252_CDS_1915 or MEint4252_CDS_1761.
- 1,2-diisohexadecanoyl-sn-glycerol 3-phosphate + CTP <-> CDP-1,2-diisohexadecanoylglycerol + PPi in the cytosol. isohexadecanoyl-phosphatidate cytidylyltransferase (EC 2.7.7.41), encoded by MEint4252_CDS_1247.
- Glycerol-3-phosphate + CDP-1,2-diisohexadecanoylglycerol <-> Diisohexadecanoylphosphatidylglycerophosphate + CMP in the cytosol. isohexadecanoyl-CDPdiacylglycerol:sn-glycerol-3-phosphate 3-phosphatidyltransferase (EC 2.7.8.5), encoded by MEint4252_CDS_2126 or MEint4252_CDS_2236 or MEint4252_CDS_2165 or MEint4252_CDS_1286.
- CoA + 12-methyl-tridecanoyl-ACP <-> ACP + fa1coa in the cytosol. 12-methyl-tridecanoyl-ACP:[acyl-carrier-protein] transferase (EC 2.3.1.0), encoded by MEint4252_CDS_2301.
- 1-isotetradecanoyl-sn-glycerol 3-phosphate + fa1coa -> CoA + 1,2-diisotetradecanoyl-sn-glycerol 3-phosphate in the cytosol. isotetradecanoyl-1-acylglycerol-3-phosphate O-acyltransferase (EC 2.3.1.51), encoded by MEint4252_CDS_1915 or MEint4252_CDS_1761.
- CTP + 1,2-diisotetradecanoyl-sn-glycerol 3-phosphate <-> PPi + CDP-1,2-diisotetradecanoylglycerol in the cytosol. isotetradecanoyl-phosphatidate cytidylyltransferase (EC 2.7.7.41), encoded by MEint4252_CDS_1247.
- CDP-1,2-diisotetradecanoylglycerol + Glycerol-3-phosphate <-> CMP + Diisotetradecanoylphosphatidylglycerophosphate in the cytosol. isotetradecanoyl-CDPdiacylglycerol:sn-glycerol-3-phosphate 3-phosphatidyltransferase (EC 2.7.8.5), encoded by MEint4252_CDS_2126 or MEint4252_CDS_2236 or MEint4252_CDS_2165 or MEint4252_CDS_1286.
- CoA + 12-methyl-tetra-decanoyl-ACP <-> fa4coa + ACP in the cytosol. 12-methyl-tetra-decanoyl-ACP:[acyl-carrier-protein] transferase (EC 2.3.1.0), encoded by MEint4252_CDS_2301.
- 1-anteisopentadecanoyl-sn-glycerol 3-phosphate + fa4coa -> CoA + 1,2-dianteisopentadecanoyl-sn-glycerol 3-phosphate in the cytosol. anteisopentadecanoyl-1-acylglycerol-3-phosphate O-acyltransferase (EC 2.3.1.51), encoded by MEint4252_CDS_1915 or MEint4252_CDS_1761.
- CTP + 1,2-dianteisopentadecanoyl-sn-glycerol 3-phosphate <-> PPi + CDP-1,2-dianteisopentadecanoylglycerol in the cytosol. anteisopentadecanoyl-phosphatidate cytidylyltransferase (EC 2.7.7.41), encoded by MEint4252_CDS_1247.
- CDP-1,2-dianteisopentadecanoylglycerol + Glycerol-3-phosphate <-> CMP + Dianteisopentadecanoylphosphatidylglycerophosphate in the cytosol. anteisopentadecanoyl-CDPdiacylglycerol:sn-glycerol-3-phosphate 3-phosphatidyltransferase (EC 2.7.8.5), encoded by MEint4252_CDS_2126 or MEint4252_CDS_2236 or MEint4252_CDS_2165 or MEint4252_CDS_1286.
- ACP + 2-Methylbutyryl-CoA <-> CoA + 2-methylbutyryl-ACP in the cytosol. 2-methylbutanoyl-CoA:[acyl-carrier-protein] transferase (EC 2.3.1.0), encoded by MEint4252_CDS_2301.
- Malonyl-acyl-carrierprotein- + 2-methylbutyryl-ACP + H+ -> ACP + CO2 + 4-methyl-3-oxo-hexanoyl-ACP in the cytosol. 4-methyl-3-oxo-hexanoyl-ACP:malonyl-[acyl-carrier-protein] C-acyltransferase (decarboxylating) (EC 2.3.1.0), encoded by MEint4252_CDS_2300 and MEint4252_CDS_2298.
- CoA + Myristoyl-ACP <-> ACP + Myristoyl-CoA in the cytosol. tetradecanoyl-ACP:[acyl-carrier-protein] transferase, encoded by MEint4252_CDS_2301.
- 1-tetradecanoyl-sn-glycerol 3-phosphate + Myristoyl-CoA -> CoA + 1,2-ditetradecanoyl-sn-glycerol 3-phosphate in the cytosol. myristoyl-1-acylglycerol-3-phosphate O-acyltransferase (EC 2.3.1.51), encoded by MEint4252_CDS_1915 or MEint4252_CDS_1761.
- 1,2-ditetradecanoyl-sn-glycerol 3-phosphate + CTP <-> CDP-1,2-ditetradecanoylglycerol + PPi in the cytosol. CDP-diacylglycerol synthetase (n-C14:0) (EC 2.7.7.41), encoded by MEint4252_CDS_1247.
- Glycerol-3-phosphate + CDP-1,2-ditetradecanoylglycerol <-> Phosphatidylglycerophosphate ditetradecanoyl + CMP in the cytosol. Phosphatidylglycerol synthase (n-C14:0) (EC 2.7.8.5), encoded by MEint4252_CDS_2126 or MEint4252_CDS_2236 or MEint4252_CDS_2165 or MEint4252_CDS_1286.
- CoA + 15-methyl-hexa-decanoyl-ACP <-> ACP + fa11coa in the cytosol. 15-methyl-hexa-decanoyl-ACP:[acyl-carrier-protein] transferase (EC 2.3.1.0), encoded by MEint4252_CDS_2301.
- 1-isoheptadecanoyl-sn-glycerol 3-phosphate + fa11coa -> CoA + 1,2-diisoheptadecanoyl-sn-glycerol 3-phosphate in the cytosol. isoheptadecanoyl-1-acylglycerol-3-phosphate O-acyltransferase (EC 2.3.1.51), encoded by MEint4252_CDS_1915 or MEint4252_CDS_1761.
- CTP + 1,2-diisoheptadecanoyl-sn-glycerol 3-phosphate <-> CDP-1,2-diisoheptadecanoylglycerol + PPi in the cytosol. isoheptadecanoyl-phosphatidate cytidylyltransferase (EC 2.7.7.41), encoded by MEint4252_CDS_1247.
- CDP-1,2-diisoheptadecanoylglycerol + Glycerol-3-phosphate <-> Diisoheptadecanoylphosphatidylglycerophosphate + CMP in the cytosol. isoheptadecanoyl-CDPdiacylglycerol:sn-glycerol-3-phosphate 3-phosphatidyltransferase (EC 2.7.8.5), encoded by MEint4252_CDS_2126 or MEint4252_CDS_2236 or MEint4252_CDS_2165 or MEint4252_CDS_1286.
- H+ + NADPH + 4-methyl-3-oxo-hexanoyl-ACP <-> 4-methyl-3-hydroxy-hexanoyl-ACP + NADP in the cytosol. 4-methyl-3-oxo-hexanoyl-ACP:NADP+ oxidoreductase (EC 1.1.1.0), encoded by MEint4252_CDS_1373 or MEint4252_CDS_1856 or MEint4252_CDS_1223 or MEint4252_CDS_1220 or MEint4252_CDS_2221 or MEint4252_CDS_2057 or MEint4252_CDS_1868 or MEint4252_CDS_1212 or MEint4252_CDS_2225.
- H+ + 5-methyl-3-oxo-hexanoyl-ACP + NADPH <-> NADP + 5-methyl-3-hydroxy-hexanoyl-ACP in the cytosol. 5-methyl-3-oxo-hexanoyl-ACP:NADP+ oxidoreductase (EC 1.1.1.0), encoded by MEint4252_CDS_1373 or MEint4252_CDS_1856 or MEint4252_CDS_1223 or MEint4252_CDS_1220 or MEint4252_CDS_2221 or MEint4252_CDS_2057 or MEint4252_CDS_1868 or MEint4252_CDS_1212 or MEint4252_CDS_2225.
- NADPH + H+ + 4-methyl-3-oxo-pentanoyl-ACP <-> 4-methyl-3-hydroxy-pentanoyl-ACP + NADP in the cytosol. 4-methyl-3-oxo-pentanoyl-ACP:NADP+ oxidoreductase (EC 1.1.1.0), encoded by MEint4252_CDS_1373 or MEint4252_CDS_1856 or MEint4252_CDS_1223 or MEint4252_CDS_1220 or MEint4252_CDS_2221 or MEint4252_CDS_2057 or MEint4252_CDS_1868 or MEint4252_CDS_1212 or MEint4252_CDS_2225.
- H+ + 12-methyl-3-oxo-tridecanoyl-ACP + NADPH <-> NADP + 12-methyl-3-hydroxy-tridecanoyl-ACP in the cytosol. 12-methyl-3-oxo-tridecanoyl-ACP:NADP+ oxidoreductase (EC 1.1.1.0), encoded by MEint4252_CDS_1373 or MEint4252_CDS_1856 or MEint4252_CDS_1223 or MEint4252_CDS_1220 or MEint4252_CDS_2221 or MEint4252_CDS_2057 or MEint4252_CDS_1868 or MEint4252_CDS_1212 or MEint4252_CDS_2225.
- H2CO3 + ATP + AIR -> ADP + 5'-Phosphoribosyl-4-carboxy-5-aminoimidazole + H+ + Phosphate in the cytosol. NCAIR synthetase and NCAIR mutase, encoded by MEint4252_CDS_1383 and MEint4252_CDS_1382.
- Prenol-45n teichoic acid + 45 UDP-glucose <-> 45 UDP + Prenol-45n teichoic acid-glucose substituted in the cytosol. Poly(glycerol-phosphate) alpha-glucosyltransferase (EC 2.4.1.52), encoded by MEint4252_CDS_1921.
- Malonyl-acyl-carrierprotein- + hexadecanoyl-acp + H+ -> ACP + 3-Oxooctodecanoyl-ACP + CO2 in the cytosol. 3-Oxooctodecanoyl-ACP:malonyl-[acyl-carrier-protein] C-acyltransferase (decarboxylating) (EC 2.3.1.0), encoded by MEint4252_CDS_2300 and MEint4252_CDS_2298.
- 3-Oxooctodecanoyl-ACP + H+ + NADPH <-> 3-Hydroxyoctodecanoyl-ACP + NADP in the cytosol. 3-Hydroxyoctodecanoyl-ACP:NADP+ oxidoreductase (EC 1.1.1.0), encoded by MEint4252_CDS_1373 or MEint4252_CDS_1856 or MEint4252_CDS_1223 or MEint4252_CDS_1220 or MEint4252_CDS_2221 or MEint4252_CDS_2057 or MEint4252_CDS_1868 or MEint4252_CDS_1212 or MEint4252_CDS_2225.
- Peptidoglycan polymer (n-1 subunits) + Undecaprenyl-diphospho-N-acetylmuramoyl--N-acetylglucosamine-L-ala-D-glu-meso-2-6-diaminopimeloyl-D-ala-D-ala <-> Peptidoglycan polymer (n subunits) + Bactoprenyl diphosphate in the cytosol. Peptidoglycan subunit synthesis, encoded by MEint4252_CDS_1504.
- D-glucose-6-phosphate <-> D-fructose-6-phosphate in the cytosol. D-Glucose-6-phosphate ketol-isomerase (EC 5.3.1.9), encoded by MEint4252_CDS_1198.
- D-mannose-6-phosphate <-> D-fructose-6-phosphate in the cytosol. D-Mannose-6-phosphate ketol-isomerase (EC 5.3.1.8), encoded by MEint4252_CDS_2131 or MEint4252_CDS_2231.
- H+ + 12-methyl-trans-tetra-dec-2-enoyl-ACP + NADH -> NAD + 12-methyl-tetra-decanoyl-ACP in the cytosol. 12-methyl-trans-tetra-dec-2-enoyl-ACP:NAD+ oxidoreductase (A-specific) (EC 1.3.1.0), encoded by MEint4252_CDS_1213.
- Malonyl-acyl-carrierprotein- + 12-methyl-tetra-decanoyl-ACP + H+ -> 14-methyl-3-oxo-hexa-decanoyl-ACP + ACP + CO2 in the cytosol. 12-methyl-tetra-decanoyl-ACP:malonyl-[acyl-carrier-protein] C-acyltransferase (decarboxylating) (EC 2.3.1.0), encoded by MEint4252_CDS_2300 and MEint4252_CDS_2298.
- H+ + NADPH + 14-methyl-3-oxo-hexa-decanoyl-ACP <-> NADP + 14-methyl-3-hydroxy-hexa-decanoyl-ACP in the cytosol. 14-methyl-3-oxo-hexa-decanoyl-ACP:NADP+ oxidoreductase (EC 1.1.1.0), encoded by MEint4252_CDS_1373 or MEint4252_CDS_1856 or MEint4252_CDS_1223 or MEint4252_CDS_1220 or MEint4252_CDS_2221 or MEint4252_CDS_2057 or MEint4252_CDS_1868 or MEint4252_CDS_1212 or MEint4252_CDS_2225.
- Myristoyllipoteichoic acid (n=24), linked, unsubstituted + 24 UDP-N-acetylglucosamine <-> Myristoyllipoteichoic acid (n=24), linked, N-acetyl-D-glucosamine + 24 UDP in the cytosol. myristoyl-lipoteichoic acid synthesis (n=24), linked, N-acetylglucosamine substituted (EC 2.7.8.-), encoded by MEint4252_CDS_2046.
- ATP + CoA + H+ + fa3 -> PPi + fa3coa + AMP in the cytosol. FACOAL150(ISO) (EC 6.2.1.3), encoded by MEint4252_CDS_1919 or MEint4252_CDS_2271.
- ATP + Undecaprenyl-diphospho-N-acetylmuramoyl--N-acetylglucosamine-L-ala-D-glu-meso-2-6-diaminopimeloyl-D-ala-D-ala + NH3 -> Phosphate + ADP + Undecaprenyl-diphospho-N-acetylmuramoyl-(N-acetylglucosamine)-L-alanyl-D-glutaminyl-meso-2,6-diaminopimeloyl-D-alanyl-D-alanine + H+ in the cytosol. Undecaprenyl-diphospho-N-acetylmuramoyl-(N-acetylglucosamine)- (EC 6.3.1.2), encoded by MEint4252_CDS_1587.
- DKDI + H2O -> DKH + H+ in the cytosol. rxn03931 (EC 3.7.1.-), encoded by MEint4252_CDS_1269.
- DKH + ATP <-> ADP + DKHP in the cytosol. ATP:5-dehydro-2-deoxy-D-gluconate 6-phosphotransferase, encoded by unknown gene and MEint4252_CDS_1265.
- Anteisoheptadecanoyllipoteichoic acid (n=24), linked, unsubstituted + 24 UDP-glucose <-> Anteisoheptadecanoyllipoteichoic acid (n=24), linked, glucose substituted + 24 UDP in the cytosol. anteisoheptadecanoyl-lipoteichoic acid synthesis (n=24), linked, glucose substituted (EC 2.4.1.52), encoded by MEint4252_CDS_1921.
- 24 UDP-N-acetylglucosamine + Anteisoheptadecanoyllipoteichoic acid (n=24), linked, unsubstituted <-> 24 UDP + Anteisoheptadecanoyllipoteichoic acid (n=24), linked, N-acetyl-D-glucosamine in the cytosol. anteisoheptadecanoyl-lipoteichoic acid synthesis (n=24), linked, N-acetylglucosamine substituted (EC 2.7.8.-), encoded by MEint4252_CDS_2046.
- NADH + H+ + trans-Octodec-2-enoyl-ACP -> NAD + Octodecanoyl-ACP in the cytosol. trans-Octodec-2-enoyl-ACP:NAD+ oxidoreductase (A-specific) (EC 1.3.1.0), encoded by MEint4252_CDS_1213.
- NADH + H+ + 13-methyl-trans-tetra-dec-2-enoyl-ACP -> 13-methyl-tetra-decanoyl-ACP + NAD in the cytosol. 13-methyl-trans-tetra-dec-2-enoyl-ACP:NAD+ oxidoreductase (A-specific) (EC 1.3.1.0), encoded by MEint4252_CDS_1213.
- 13-methyl-tetra-decanoyl-ACP + H+ + Malonyl-acyl-carrierprotein- -> 15-methyl-3-oxo-hexa-decanoyl-ACP + ACP + CO2 in the cytosol. 13-methyl-tetra-decanoyl-ACP:malonyl-[acyl-carrier-protein] C-acyltransferase (decarboxylating) (EC 2.3.1.0), encoded by MEint4252_CDS_2300 and MEint4252_CDS_2298.
- H+ + NADPH + 15-methyl-3-oxo-hexa-decanoyl-ACP <-> 15-methyl-3-hydroxy-hexa-decanoyl-ACP + NADP in the cytosol. 15-methyl-3-oxo-hexa-decanoyl-ACP:NADP+ oxidoreductase (EC 1.1.1.0), encoded by MEint4252_CDS_1373 or MEint4252_CDS_1856 or MEint4252_CDS_1223 or MEint4252_CDS_1220 or MEint4252_CDS_2221 or MEint4252_CDS_2057 or MEint4252_CDS_1868 or MEint4252_CDS_1212 or MEint4252_CDS_2225.
- 1-octadec-11-enoyl-sn-glycerol 3-phosphate + Octadecenoyl-ACP -> 1,2-dioctadec-11-enoyl-sn-glycerol 3-phosphate + ACP in the cytosol. 1-octadec-7-enoyl-sn-glycerol 3-phosphate O-acyltransferase (n-C18:1) (EC 2.3.1.51), encoded by MEint4252_CDS_1915 or MEint4252_CDS_1761.
- CTP + 1,2-dioctadec-11-enoyl-sn-glycerol 3-phosphate <-> CDP-1,2-dioctadec-11-enoylglycerol + PPi in the cytosol. CDP-diacylglycerol synthetase (n-C18:1) (EC 2.7.7.41), encoded by MEint4252_CDS_1247.
- CDP-1,2-dioctadec-11-enoylglycerol + Glycerol-3-phosphate <-> Phosphatidylglycerophosphate dioctadec-11-enoyl + CMP in the cytosol. Phosphatidylglycerol synthase (n-C18:1) (EC 2.7.8.5), encoded by MEint4252_CDS_2126 or MEint4252_CDS_2236 or MEint4252_CDS_2165 or MEint4252_CDS_1286.
- NADH + H+ + 6-methyl-trans-oct-2-enoyl-ACP -> 6-methyl-octanoyl-ACP + NAD in the cytosol. 6-methyl-trans-oct-2-enoyl-ACP:NAD+ oxidoreductase (A-specific) (EC 1.3.1.0), encoded by MEint4252_CDS_1213.
- Malonyl-acyl-carrierprotein- + H+ + 6-methyl-octanoyl-ACP -> ACP + CO2 + 8-methyl-3-oxo-decanoyl-ACP in the cytosol. 6-methyl-octanoyl-ACP:malonyl-[acyl-carrier-protein] C-acyltransferase (decarboxylating) (EC 2.3.1.0), encoded by MEint4252_CDS_2300 and MEint4252_CDS_2298.
- H+ + NADPH + 8-methyl-3-oxo-decanoyl-ACP <-> NADP + 8-methyl-3-hydroxy-decanoyl-ACP in the cytosol. 8-methyl-3-oxo-decanoyl-ACP:NADP+ oxidoreductase (EC 1.1.1.0), encoded by MEint4252_CDS_1373 or MEint4252_CDS_1856 or MEint4252_CDS_1223 or MEint4252_CDS_1220 or MEint4252_CDS_2221 or MEint4252_CDS_2057 or MEint4252_CDS_1868 or MEint4252_CDS_1212 or MEint4252_CDS_2225.
- Anteisopentadecanoyllipoteichoic acid (n=24), linked, unsubstituted + 24 UDP-glucose <-> 24 UDP + Anteisopentadecanoyllipoteichoic acid (n=24), linked, glucose substituted in the cytosol. anteisopentadecanoyl-lipoteichoic acid synthesis (n=24), linked, glucose substituted (EC 2.4.1.52), encoded by MEint4252_CDS_1921.
- FADH2 + Ubiquinone-8 -> FAD + Ubiquinol-8 in the cytosol. succinate dehyrdogenase, encoded by unknown gene and MEint4252_CDS_2255.
- 1-dodecanoyl-sn-glycerol 3-phosphate + Dodecanoyl-ACP -> ACP + 1,2-didodecanoyl-sn-glycerol 3-phosphate in the cytosol. 1-tetradecanoyl-sn-glycerol 3-phosphate O-acyltransferase (n-C12:0) (EC 2.3.1.51), encoded by MEint4252_CDS_1915 or MEint4252_CDS_1761.
- 1,2-didodecanoyl-sn-glycerol 3-phosphate + CTP <-> PPi + CDP-1,2-didodecanoylglycerol in the cytosol. CDP-diacylglycerol synthetase (n-C12:0) (EC 2.7.7.41), encoded by MEint4252_CDS_1247.
- CDP-1,2-didodecanoylglycerol + Glycerol-3-phosphate <-> CMP + Phosphatidylglycerophosphate didodecanoyl in the cytosol. Phosphatidylglycerol synthase (n-C12:0) (EC 2.7.8.5), encoded by MEint4252_CDS_2126 or MEint4252_CDS_2236 or MEint4252_CDS_2165 or MEint4252_CDS_1286.
- H+ + 10-methyl-trans-dodec-2-enoyl-ACP + NADH -> NAD + 10-methyl-dodecanoyl-ACP in the cytosol. 10-methyl-trans-dodec-2-enoyl-ACP:NAD+ oxidoreductase (A-specific) (EC 1.3.1.0), encoded by MEint4252_CDS_1213.
- Malonyl-acyl-carrierprotein- + H+ + 10-methyl-dodecanoyl-ACP -> ACP + CO2 + 12-methyl-3-oxo-tetra-decanoyl-ACP in the cytosol. 10-methyl-dodecanoyl-ACP:malonyl-[acyl-carrier-protein] C-acyltransferase (decarboxylating) (EC 2.3.1.0), encoded by MEint4252_CDS_2300 and MEint4252_CDS_2298.
- H+ + 12-methyl-3-oxo-tetra-decanoyl-ACP + NADPH <-> 12-methyl-3-hydroxy-tetra-decanoyl-ACP + NADP in the cytosol. 12-methyl-3-oxo-tetra-decanoyl-ACP:NADP+ oxidoreductase (EC 1.1.1.0), encoded by MEint4252_CDS_1373 or MEint4252_CDS_1856 or MEint4252_CDS_1223 or MEint4252_CDS_1220 or MEint4252_CDS_2221 or MEint4252_CDS_2057 or MEint4252_CDS_1868 or MEint4252_CDS_1212 or MEint4252_CDS_2225.
- H2O + Glycerophosphoglycerol -> Glycerol-3-phosphate + Glycerol in the cytosol. Glycerophosphodiester phosphodiesterase (Glycerophosphoglycerol) (EC 3.1.4.46), encoded by MEint4252_CDS_2233 or MEint4252_CDS_946.
- CDP-1,2-dihexadecanoylglycerol + Glycerol-3-phosphate <-> Phosphatidylglycerophosphate dihexadecanoyl + CMP in the cytosol. Phosphatidylglycerol synthase (n-C16:0) (EC 2.7.8.5), encoded by MEint4252_CDS_2126 or MEint4252_CDS_2236 or MEint4252_CDS_2165 or MEint4252_CDS_1286.